One subsystem of AGORA2 Burkholderia cepacia GG4, a genome-scale metabolic model of Burkholderia cepacia GG4, version 2.01: 15 reactions and 38 genes.

- Aminoacetaldehyde + H2O + NAD+ <=> Glycine + 2 H+ + NADH in the cytosol. aldehyde dehydrogenase (aminoacetaldehyde, nad[c]) (EC 1.2.1.3), encoded by g.23290.CDS.5452 or g.23290.CDS.5585 or g.23290.CDS.1527 or g.23290.CDS.5274 or g.23290.CDS.1741 or g.23290.CDS.488 or g.23290.CDS.4490 or g.23290.CDS.805 or g.23290.CDS.4740 or g.23290.CDS.2965 or g.23290.CDS.5083 or g.23290.CDS.5909.
- Acetyl-CoA + Carboxybiotin-carboxyl-carrier protein => Holocarboxylase (biotin covalent bound to Lys residue of apoC) + Malonyl-CoA in the cytosol. Acetyl-CoA:carbon-dioxide ligase (ADP-forming) (EC 6.4.1.2), encoded by g.23290.CDS.1048 and g.23290.CDS.5890.
- Acetyl phosphate + H2O => Acetate + H+ + phosphate in the cytosol. acylphosphatase (2) (EC 3.6.1.7), encoded by g.23290.CDS.5621.
- CO2 + NADH + Succinyl-CoA => 2-Oxoglutarate + CoA + NAD+ in the cytosol. 2-Oxogluterate synthase (EC 1.2.4.2, 1.8.1.4, 2.3.1.61), encoded by 1009846.3.peg.2006 or 1009846.3.peg.2007 or 1009846.3.peg.2008.
- D-Glyceraldehyde + H+ + NADH <=> Glycerol + NAD+ in the cytosol. alcohol dehydrogenase (glycerol) (EC 1.1.1.1), encoded by g.23290.CDS.5419 or g.23290.CDS.965 or g.23290.CDS.4876 or g.23290.CDS.5939 or g.23290.CDS.5926 or g.23290.CDS.5227 or g.23290.CDS.4297 or g.23290.CDS.868.
- H2O + (S)-lactaldehyde + NAD+ => 2 H+ + L-lactate + NADH in the cytosol. Lactaldehyde Dehydrogenase (EC 1.2.1.22), encoded by g.23290.CDS.3598 or g.23290.CDS.6141.
- L-malate + NADP+ => CO2 + NADPH + Pyruvate in the cytosol. Malic Enzyme (NADP) (EC 1.1.1.40), encoded by g.23290.CDS.3061 or g.23290.CDS.512 or g.23290.CDS.3805.
- D-lactate + NAD+ <=> H+ + NADH + Pyruvate in the cytosol. D-Lactate Dehydrogenase (EC 1.1.1.28), encoded by g.23290.CDS.2500 or g.23290.CDS.2500.
- H2O + Pyruvate + Ubiquinone-8 => Acetate + CO2 + Ubiquinol-8 in the cytosol. pyruvate oxidase (EC 1.2.2.2), encoded by g.23290.CDS.5315.
- Dihydroxyacetone phosphate => methylglyoxal + phosphate in the cytosol. Methylglyoxal Synthase (EC 4.2.3.3), encoded by g.23290.CDS.1536.
- Reduced glutathione + methylglyoxal => (R)-S-lactoylglutathionate(1-) in the cytosol. Lactoylglutathione Lyase (EC 4.4.1.5), encoded by g.23290.CDS.1 or g.23290.CDS.3602.
- H2O + (R)-S-lactoylglutathionate(1-) => Reduced glutathione + H+ + D-lactate in the cytosol. Hydroxyacylglutathione Hydrolase (EC 3.1.2.6), encoded by g.23290.CDS.2089.
- 2 Ferricytochrome c + D-lactate => 2 Ferrocytochrome C + 2 H+ + Pyruvate in the cytosol. D-Lactate dehydrogenase irreversible (EC 1.1.2.4, 1.1.2.5), encoded by g.23290.CDS.2500.
- D-lactate + Ubiquinone-8 => Pyruvate + Ubiquinol-8 in the cytosol. D-lactate dehydrogenase (EC 1.1.2.4), encoded by g.23290.CDS.2500.
- CO2 + H2O + Phosphoenolpyruvate => H+ + Oxaloacetate + phosphate in the cytosol. phosphoenolpyruvate carboxylase (EC 4.1.1.31), encoded by g.23290.CDS.1860.

Subsystem: Pyruvate metabolism